# Cardiolipin Biosynthesis CL(8:0/i-12:0/i-13:0/17:0) (SMP0374943)

Organism: Homo sapiens
Category: Metabolite Pathway / Metabolic

## Reactions among these elements
1. Dihydroxyacetone phosphate + NADH => Glycerol 3-phosphate + NAD; catalysed by Glycerol-3-phosphate dehydrogenase [NAD(+)], cytoplasmic (GPD1)
2. Octanoyl-CoA + Glycerol 3-phosphate => Coenzyme A + LysoPA(8:0/0:0); catalysed by Glycerol-3-phosphate acyltransferase (GPAM)
3. LysoPA(8:0/0:0) + Isododecanoyl-CoA => Coenzyme A + PA(8:0/i-12:0); catalysed by 1-Acyl-sn-glycerol-3-phosphate acyltransferase epsilon

## Proteins
Glycerol-3-phosphate dehydrogenase [NAD(+)], cytoplasmic (GPD1, P21695); 1-Acyl-sn-glycerol-3-phosphate acyltransferase epsilon (AGPAT5, Q9NUQ2); Phosphatidate cytidylyltransferase 2 (CDS2, O95674); CDP-diacylglycerol--glycerol-3-phosphate 3-phosphatidyltransferase, mitochondrial (PGS1, Q32NB8); Phosphatidylglycerophosphatase and protein-tyrosine phosphatase 1 (PTPMT1, Q8WUK0); Cardiolipin synthase (CRLS1, Q9UJA2); Glycerol-3-phosphate acyltransferase

## Genes in the diagram
GPAM

## Metabolites
Coenzyme A; Cytidine monophosphate; Cytidine triphosphate; Dihydroxyacetone phosphate; Glycerol 3-phosphate; Hydrogen Ion; Isododecanoyl-CoA; LysoPA(8:0/0:0); NAD; NADH; Octanoyl-CoA; PA(8:0/i-12:0); PG(16:0/16:0); Phosphate; Pyrophosphate; Water

## Description
Cardiolipin (CL) is an important component of the inner mitochondrial membrane where it constitutes about 20% of the total lipid composition. It is essential for the optimal function of numerous enzymes that are involved in mitochondrial energy metabolism (Wikipedia). Cardiolipin biosynthesis occurs mainly in the mitochondria, but there also exists an alternative synthesis route for CDP-diacylglycerol that takes place in the endoplasmic reticulum. This second route may supplement this pathway. All membrane-localized enzymes are coloured dark green in the image. First, dihydroxyacetone phosphate (or glycerone phosphate) from glycolysis is used by the cytosolic enzyme glycerol-3-phosphate dehydrogenase [NAD(+)] to synthesize sn-glycerol 3-phosphate. Second, the mitochondrial outer membrane enzyme glycerol-3-phosphate acyltransferase esterifies an acyl-group to the sn-1 position of sn-glycerol 3-phosphate to form 1-acyl-sn-glycerol 3-phosphate (lysophosphatidic acid or LPA). Third, the enzyme 1-acyl-sn-glycerol-3-phosphate acyltransferase converts LPA into phosphatidic acid (PA or 1,2-diacyl-sn-glycerol 3-phosphate) by esterifying an acyl-group to the sn-2 position of the glycerol backbone. PA is then transferred to the inner mitochondrial membrane to continue cardiolipin synthesis. Fourth, magnesium-dependent phosphatidate cytidylyltransferase catalyzes the conversion of PA into CDP-diacylglycerol. Fifth, CDP-diacylglycerol--glycerol-3-phosphate 3-phosphatidyltransferase synthesizes phosphatidylglycerophosphate (PGP). Sixth, phosphatidylglycerophosphatase and protein-tyrosine phosphatase dephosphorylates PGP to form phosphatidylglycerol (PG). Last, cardiolipin synthase catalyzes the synthesis of cardiolipin by transferring a phosphatidyl group from a second CDP-diacylglycerol to PG. It requires a divalent metal cation cofactor.

## References
PMID 16678169, PMID 21173190, PMID 22409430, PMID 16460752, PMID 24549054, PMID 7772607, PMID 14702039, PMID 17974005